Organism: Mus musculus
Category: Metabolic

Description
A triglyceride (TG, triacylglycerol, TAG, or triacylglyceride) is an ester derived from glycerol and three fatty acids. Triglycerides are the main constituents of body fat in humans and other animals, as well as vegetable fat. They are also present in the blood to enable the bidirectional transference of adipose fat and blood glucose from the liver, and are a major component of human skin oils (Wikipedia). De novo biosynthesis of triglycerides is also known as the phosphatidic acid pathway, and it is mainly associated with the liver and adipose tissue. All membrane-localized enzymes are coloured dark green in the image. First, dihydroxyacetone phosphate (or glycerone phosphate) from glycolysis is used by the cytosolic enzyme glycerol-3-phosphate dehydrogenase [NAD(+)] to synthesize sn-glycerol 3-phosphate. Second, the mitochondrial outer membrane enzyme glycerol-3-phosphate acyltransferase esterifies an acyl-group to the sn-1 position of sn-glycerol 3-phosphate to form 1-acyl-sn-glycerol 3-phosphate (lysophosphatidic acid or LPA). The next three steps are localized to the endoplasmic reticulum membrane. The enzyme 1-acyl-sn-glycerol-3-phosphate acyltransferase converts LPA into phosphatidic acid (1,2-diacyl-sn-glycerol 3-phosphate) by esterifying an acyl-group to the sn-2 position of the glycerol backbone. Next, magnesium-dependent phosphatidate phosphatase catalyzes the conversion of phosphatidic acid into diacylglycerol. Last, the enzyme diacylglycerol O-acyltransferase synthesizes triacylglycerol from diacylglycerol and a fatty acyl-CoA.

Steps
1. NADH + Dihydroxyacetone phosphate + Hydrogen Ion => NAD + Glycerol 3-phosphate; enzyme: Glycerol-3-phosphate dehydrogenase [NAD(+)], cytoplasmic (Gpd1)
2. Docosanoyl-CoA + Glycerol 3-phosphate => Coenzyme A + LPA(22:0/0:0); enzyme: Glycerol-3-phosphate acyltransferase 1, mitochondrial (Gpam)
3. Transport: LPA(22:0/0:0) [Mitochondrial Outer Membrane] => LPA(22:0/0:0) [Endoplasmic Reticulum Membrane]
4. Docosahexaenoyl-CoA + LPA(22:0/0:0) => Coenzyme A + PA(22:0/22:6(4Z,7Z,10Z,13Z,16Z,19Z)); enzyme: 1-acyl-sn-glycerol-3-phosphate acyltransferase beta (Agpat2)
5. Water + PA(22:0/22:6(4Z,7Z,10Z,13Z,16Z,19Z)) => DG(22:0/22:6(4Z,7Z,10Z,13Z,16Z,19Z)/0:0) + Phosphate; enzyme: Phosphatidate phosphatase LPIN1 (Lpin1)
6. Tetracosanoyl-CoA + DG(22:0/22:6(4Z,7Z,10Z,13Z,16Z,19Z)/0:0) => Coenzyme A + TG(22:0/22:6(4Z,7Z,10Z,13Z,16Z,19Z)/24:0); enzyme: Diacylglycerol O-acyltransferase 1 (Dgat1)

Linked pathways
Glycolysis via Dihydroxyacetone phosphate

Proteins
Diacylglycerol O-acyltransferase 1 (Dgat1, Q9Z2A7); Glycerol-3-phosphate acyltransferase 1, mitochondrial (Gpam, Q61586); Phosphatidate phosphatase LPIN1 (Lpin1, Q91ZP3); 1-acyl-sn-glycerol-3-phosphate acyltransferase beta (Agpat2, Q8K3K7); Glycerol-3-phosphate dehydrogenase [NAD(+)], cytoplasmic (Gpd1, P13707)

Metabolites
Coenzyme A; DG(22:0/22:6(4Z,7Z,10Z,13Z,16Z,19Z)/0:0); Dihydroxyacetone phosphate; Docosahexaenoyl-CoA; Docosanoyl-CoA; Glycerol 3-phosphate; Hydrogen Ion; LPA(22:0/0:0); NAD; NADH; PA(22:0/22:6(4Z,7Z,10Z,13Z,16Z,19Z)); Phosphate; TG(22:0/22:6(4Z,7Z,10Z,13Z,16Z,19Z)/24:0); Tetracosanoyl-CoA; Water

Pathway: De Novo Triacylglycerol Biosynthesis TG(22:0/22:6(4Z,7Z,10Z,13Z,16Z,19Z)/24:0) (SMP0068279, PW069289)